Cyanoamino acid metabolism in Streptococcus pneumoniae (strain P1031)
Subsystem of Path2Models BMID000000140475, a genome-scale metabolic model of Streptococcus pneumoniae (strain P1031). It holds 8 reactions and 8 genes.
The model assigns no subsystems; reactions are grouped by the KEGG pathway of their KEGG reaction, so a group may be only a fragment of its pathway. Arrows are two-way because the pipeline did not curate directions.

reaction | equation | compartment | EC | gene rule | PMID
5,10-Methylenetetrahydrofolate:glycine hydroxymethyltransferase | (6R)-5,10-methylenetetrahydrofolate + H2O + glycine <-> L-serine + (6S)-5,6,7,8-tetrahydrofolate | intracellular | 2.1.2.1 | SPP_1030 or MetaCyc_GHE7_1012_MONOMER | -
RXN-5341.c | H2O + linamarin <-> beta-D-glucose + 2-hydroxy-2-methylpropanenitrile | intracellular | 3.2.1.21 | SPP_2058 or MetaCyc_GHE7_585_MONOMER | -
RXN-9674.c | beta-D-glucose + (2R)-2-hydroxy-2-methylbutanenitrile <-> lotaustralin + H2O | intracellular | 3.2.1.21 | SPP_2058 or MetaCyc_GHE7_585_MONOMER | -
RXN-9588.c | H2O + dhurrin <-> beta-D-glucose + (S)-4-hydroxymandelonitrile | intracellular | 3.2.1.-, 3.2.1.21 | SPP_2058 | -
amygdalin beta-glucosidase | H2O + (R)-amygdalin <-> (R)-prunasin + D-glucopyranose | intracellular | 3.2.1.117, 3.2.1.21 | SPP_2058 | -
(R)-Prunasin beta-D-glucohydrolase | H2O + (R)-prunasin <-> mandelonitrile + D-glucopyranose | intracellular | 3.2.1.118, 3.2.1.21 | SPP_2058 | -
L-aspartate:ammonia ligase (AMP-forming) | H(+) + diphosphate(3-) + AMP + L-asparagine zwitterion <-> NH4(+) + ATP + L-aspartate(1-) | intracellular | 6.3.1.1, 6.3.5.4 | SPP_1991 or SPP_2022 or MetaCyc_GHE7_1949_MONOMER | -
L-Asparagine amidohydrolase | NH4(+) + L-aspartate(1-) <-> L-asparagine zwitterion + H2O | intracellular | 3.5.1.1, 3.5.1.38, 3.5.5.4 | SPP_2022 or SPP_1991 or MetaCyc_GHE7_1978_MONOMER | -

Genes: SPP_1991, SPP_2022, MetaCyc_GHE7_1949_MONOMER, MetaCyc_GHE7_1978_MONOMER, SPP_1030, MetaCyc_GHE7_1012_MONOMER, SPP_2058, MetaCyc_GHE7_585_MONOMER